A KEGG organism pathway
Organism: Syntrophotalea acetylenica (Prokaryotes > Bacteria > Thermodesulfobacteriota > Syntrophotalea)
Genes are placed on KEGG's reference pathway by orthology. The organism may not use every step.

Reaction sequence 1:
(1) Pyruvate => (S)-2-Acetolactate. (S)-2-Acetolactate + CO2 <=> 2 Pyruvate (R00226, EC 2.2.1.6). Catalysed by acetolactate synthase I/II/III large subunit: A6070_08290, A6070_09495, A6070_14230; acetolactate synthase I/III small subunit: A6070_08285.
(2) (S)-2-Acetolactate <=> 3-Hydroxy-3-methyl-2-oxobutanoic acid (R05071, EC 1.1.1.86). Catalysed by ketol-acid reductoisomerase: A6070_02675.
(3) 3-Hydroxy-3-methyl-2-oxobutanoic acid => (R)-2,3-Dihydroxy-3-methylbutanoate. (R)-2,3-Dihydroxy-3-methylbutanoate + NADP+ <=> 3-Hydroxy-3-methyl-2-oxobutanoic acid + NADPH + H+ (R04440, EC 1.1.1.86). Catalysed by ketol-acid reductoisomerase: A6070_02675.
* Alternative to steps 2-3: (S)-2-Acetolactate => (R)-2,3-Dihydroxy-3-methylbutanoate. (R)-2,3-Dihydroxy-3-methylbutanoate + NADP+ <=> (S)-2-Acetolactate + NADPH + H+ (R04439, EC 1.1.1.86). Catalysed by ketol-acid reductoisomerase: A6070_02675.
(4) (R)-2,3-Dihydroxy-3-methylbutanoate => 3-Methyl-2-oxobutanoic acid. (R)-2,3-Dihydroxy-3-methylbutanoate <=> 3-Methyl-2-oxobutanoic acid + H2O (R04441, EC 4.2.1.9). Catalysed by dihydroxy-acid dehydratase: A6070_08295.
(5) 3-Methyl-2-oxobutanoic acid <=> L-Valine. L-Valine + 2-Oxoglutarate <=> 3-Methyl-2-oxobutanoic acid + L-Glutamate (R01214, EC 2.6.1.42). Catalysed by branched-chain amino acid aminotransferase: A6070_02435, A6070_10490.
(6) New starting compound: 2-Oxobutanoate => (S)-2-Aceto-2-hydroxybutanoate. Pyruvate + 2-Oxobutanoate <=> (S)-2-Aceto-2-hydroxybutanoate + CO2 (R08648, EC 2.2.1.6). Catalysed by acetolactate synthase I/II/III large subunit: A6070_08290, A6070_09495, A6070_14230; acetolactate synthase I/III small subunit: A6070_08285.
(7) (S)-2-Aceto-2-hydroxybutanoate <=> (R)-3-Hydroxy-3-methyl-2-oxopentanoate (R05069, EC 1.1.1.86). Catalysed by ketol-acid reductoisomerase: A6070_02675.
(8) (R)-3-Hydroxy-3-methyl-2-oxopentanoate => (R)-2,3-Dihydroxy-3-methylpentanoate. (R)-2,3-Dihydroxy-3-methylpentanoate + NADP+ <=> (R)-3-Hydroxy-3-methyl-2-oxopentanoate + NADPH + H+ (R05068, EC 1.1.1.86). Catalysed by ketol-acid reductoisomerase: A6070_02675.
(9) (R)-2,3-Dihydroxy-3-methylpentanoate => (S)-3-Methyl-2-oxopentanoic acid. (R)-2,3-Dihydroxy-3-methylpentanoate <=> (S)-3-Methyl-2-oxopentanoic acid + H2O (R05070, EC 4.2.1.9). Catalysed by dihydroxy-acid dehydratase: A6070_08295.
(10) (S)-3-Methyl-2-oxopentanoic acid <=> L-Isoleucine. L-Isoleucine + 2-Oxoglutarate <=> (S)-3-Methyl-2-oxopentanoic acid + L-Glutamate (R02199, EC 2.6.1.42). Catalysed by branched-chain amino acid aminotransferase: A6070_02435, A6070_10490.

Reaction sequence 2:
(1) Oxaloacetate + Acetyl-CoA => Citrate. Citrate + CoA <=> Acetyl-CoA + H2O + Oxaloacetate (R00351, EC 2.3.3.1). Catalysed by citrate synthase: A6070_08690.
(2) Citrate => Isocitrate. Citrate <=> cis-Aconitate + H2O (R01325, EC 4.2.1.3). Catalysed by aconitate hydratase 2 / 2-methylisocitrate dehydratase: A6070_04370. Then: Isocitrate <=> cis-Aconitate + H2O (R01900, EC 4.2.1.3). Catalysed by aconitate hydratase 2 / 2-methylisocitrate dehydratase: A6070_04370. Alternatively: Citrate <=> Isocitrate (R01324, EC 4.2.1.3). Catalysed by aconitate hydratase 2 / 2-methylisocitrate dehydratase: A6070_04370.
(3) Isocitrate => 2-Oxoglutarate. Isocitrate + NADP+ <=> Oxalosuccinate + NADPH + H+ (R01899, EC 1.1.1.42). Catalysed by isocitrate dehydrogenase: A6070_10100. Then: Oxalosuccinate <=> 2-Oxoglutarate + CO2 (R00268, EC 1.1.1.42). Catalysed by isocitrate dehydrogenase: A6070_10100. Alternatively: Isocitrate + NADP+ <=> 2-Oxoglutarate + CO2 + NADPH + H+ (R00267, EC 1.1.1.42). Catalysed by isocitrate dehydrogenase: A6070_10100. Alternatively: Isocitrate + NAD+ <=> 2-Oxoglutarate + CO2 + NADH + H+ (R00709, EC 1.1.1.41). Catalysed by isocitrate dehydrogenase (NAD+): A6070_02960.

Reaction sequence 3:
(1) L-Glutamate => N-Acetyl-L-glutamate. Acetyl-CoA + L-Glutamate <=> CoA + N-Acetyl-L-glutamate (R00259, EC 2.3.1.1). Catalysed by amino-acid N-acetyltransferase: A6070_03785; glutamate N-acetyltransferase / amino-acid N-acetyltransferase: A6070_03800.
(2) N-Acetyl-L-glutamate => N-Acetyl-L-glutamate 5-phosphate. ATP + N-Acetyl-L-glutamate <=> ADP + N-Acetyl-L-glutamate 5-phosphate (R02649, EC 2.7.2.8). Catalysed by acetylglutamate kinase: A6070_03250.
(3) N-Acetyl-L-glutamate 5-phosphate => N-Acetyl-L-glutamate 5-semialdehyde. N-Acetyl-L-glutamate 5-semialdehyde + Orthophosphate + NADP+ <=> N-Acetyl-L-glutamate 5-phosphate + NADPH + H+ (R03443, EC 1.2.1.38). Catalysed by N-acetyl-gamma-glutamyl-phosphate reductase: argC (A6070_08230).
(4) N-Acetyl-L-glutamate 5-semialdehyde => N-Acetylornithine. N-Acetylornithine + 2-Oxoglutarate <=> N-Acetyl-L-glutamate 5-semialdehyde + L-Glutamate (R02283, EC 2.6.1.11). Catalysed by acetylornithine/N-succinyldiaminopimelate aminotransferase: A6070_03245.
(5) N-Acetylornithine => L-Ornithine. N-Acetylornithine + L-Glutamate <=> L-Ornithine + N-Acetyl-L-glutamate (R02282, EC 2.3.1.35). Catalysed by glutamate N-acetyltransferase / amino-acid N-acetyltransferase: A6070_03800.

Reaction sequence 4:
(1) 3-Methyl-2-oxobutanoic acid + Acetyl-CoA => alpha-Isopropylmalate. alpha-Isopropylmalate + CoA <=> Acetyl-CoA + 3-Methyl-2-oxobutanoic acid + H2O (R01213, EC 2.3.3.13). Catalysed by 2-isopropylmalate synthase: A6070_08275, A6070_10395.
(2) alpha-Isopropylmalate => (2R,3S)-3-Isopropylmalate. alpha-Isopropylmalate <=> 2-Isopropylmaleate + H2O (R03968, EC 4.2.1.33). Catalysed by 3-isopropylmalate/(R)-2-methylmalate dehydratase small subunit: A6070_08265. Then: (2R,3S)-3-Isopropylmalate <=> 2-Isopropylmaleate + H2O (R04001, EC 4.2.1.33). Catalysed by 3-isopropylmalate/(R)-2-methylmalate dehydratase small subunit: A6070_08265.
(3) (2R,3S)-3-Isopropylmalate => 4-Methyl-2-oxopentanoate. (2R,3S)-3-Isopropylmalate + NAD+ <=> (2S)-2-Isopropyl-3-oxosuccinate + NADH + H+ (R04426, EC 1.1.1.85). Catalysed by 3-isopropylmalate dehydrogenase: A6070_08260. Then: 4-Methyl-2-oxopentanoate + CO2 <=> (2S)-2-Isopropyl-3-oxosuccinate (R01652). Non-enzymatic.

Further reactions:
* (R)-2-Methylmalate => 2-Methylmaleate. (R)-2-Methylmalate <=> 2-Methylmaleate + H2O (R03896, EC 4.2.1.35). Catalysed by 3-isopropylmalate/(R)-2-methylmalate dehydratase small subunit: A6070_08265.
* 2-Methylmaleate => D-erythro-3-Methylmalate. 2-Methylmaleate + H2O <=> D-erythro-3-Methylmalate (R03898, EC 4.2.1.35). Catalysed by 3-isopropylmalate/(R)-2-methylmalate dehydratase small subunit: A6070_08265.
* D-erythro-3-Methylmalate => 2-Oxobutanoate. 2-Oxobutanoate + CO2 + NADH + H+ <=> D-erythro-3-Methylmalate + NAD+ (R00994, EC 1.1.1.85). Catalysed by 3-isopropylmalate dehydrogenase: A6070_08260.
* L-Aspartate => 4-Phospho-L-aspartate. ATP + L-Aspartate <=> ADP + 4-Phospho-L-aspartate (R00480, EC 2.7.2.4). Catalysed by aspartate kinase: A6070_10400.
* 4-Phospho-L-aspartate => L-Aspartate 4-semialdehyde. L-Aspartate 4-semialdehyde + Orthophosphate + NADP+ <=> 4-Phospho-L-aspartate + NADPH + H+ (R02291, EC 1.2.1.11). Catalysed by aspartate-semialdehyde dehydrogenase: A6070_08255.
* Links 2-Oxoglutarate + L-Phenylalanine and L-Glutamate + Phenylpyruvate. L-Phenylalanine + 2-Oxoglutarate <=> Phenylpyruvate + L-Glutamate (R00694, EC 2.6.1.1). Catalysed by aspartate aminotransferase: A6070_08185.
* Links 2-Oxoglutarate + L-Tyrosine and L-Glutamate + 3-(4-Hydroxyphenyl)pyruvate. L-Tyrosine + 2-Oxoglutarate <=> 3-(4-Hydroxyphenyl)pyruvate + L-Glutamate (R00734, EC 2.6.1.1). Catalysed by aspartate aminotransferase: A6070_08185.
* 2-Oxoglutarate => Succinyl-CoA. 2 Reduced ferredoxin + Succinyl-CoA + CO2 + 2 H+ <=> 2 Oxidized ferredoxin + 2-Oxoglutarate + CoA (R01197, EC 1.2.7.11, 1.2.7.3). Catalysed by 2-oxoglutarate/2-oxoacid ferredoxin oxidoreductase subunit alpha: A6070_09540, A6070_10130; 2-oxoglutarate/2-oxoacid ferredoxin oxidoreductase subunit beta: A6070_07440, A6070_09535, A6070_10135; 2-oxoglutarate ferredoxin oxidoreductase subunit delta: A6070_07450, A6070_10125; 2-oxoglutarate ferredoxin oxidoreductase subunit gamma: A6070_07435, A6070_10140.
* 2-Oxoglutarate => Succinyl-CoA. 2-Oxoglutarate + CoA + NAD+ <=> Succinyl-CoA + CO2 + NADH + H+ (R08549, EC 1.2.1.105). Catalysed by 2-oxoglutarate dehydrogenase E1 component: sucA (A6070_01530); dihydrolipoyl dehydrogenase: A6070_01780, A6070_06385; 2-oxoglutarate dehydrogenase E2 component (dihydrolipoamide succinyltransferase): A6070_01525.
* 2-Oxoadipate => Glutaryl-CoA. 2-Oxoadipate + CoA + NAD+ <=> Glutaryl-CoA + CO2 + NADH + H+ (R01933, EC 1.2.1.-). Catalysed by dihydrolipoyl dehydrogenase: A6070_01780, A6070_06385; 2-oxoglutarate dehydrogenase E2 component (dihydrolipoamide succinyltransferase): A6070_01525.
* Pyruvate => Acetyl-CoA. Pyruvate + CoA + NAD+ <=> Acetyl-CoA + CO2 + NADH + H+ (R00209, EC 1.2.1.104). Catalysed by dihydrolipoyl dehydrogenase: A6070_01780, A6070_06385; pyruvate dehydrogenase E2 component (dihydrolipoyllysine-residue acetyltransferase): A6070_01770.
* Pyruvate => Acetyl-CoA. 2 Reduced ferredoxin + Acetyl-CoA + CO2 + 2 H+ <=> 2 Oxidized ferredoxin + Pyruvate + CoA (R01196, EC 1.2.7.1, 1.2.7.11). Catalysed by pyruvate ferredoxin oxidoreductase alpha subunit: A6070_04930; pyruvate ferredoxin oxidoreductase beta subunit: A6070_04935; pyruvate ferredoxin oxidoreductase gamma subunit: A6070_04925; 2-oxoglutarate/2-oxoacid ferredoxin oxidoreductase subunit alpha: A6070_09540, A6070_10130; 2-oxoglutarate/2-oxoacid ferredoxin oxidoreductase subunit beta: A6070_07440, A6070_09535, A6070_10135.
* 3-Methyl-2-oxobutanoic acid => 2-Methylpropanoyl-CoA. 3-Methyl-2-oxobutanoic acid + CoA + NAD+ <=> 2-Methylpropanoyl-CoA + CO2 + NADH + H+ (R01210, EC 1.2.1.25). Catalysed by dihydrolipoyl dehydrogenase: A6070_01780, A6070_06385.
* 2-Oxobutanoate => Propanoyl-CoA. 2 Oxidized ferredoxin + 2-Oxobutanoate + CoA <=> 2 Reduced ferredoxin + Propanoyl-CoA + CO2 + 2 H+ (R01199, EC 1.2.7.1). Catalysed by pyruvate ferredoxin oxidoreductase alpha subunit: A6070_04930; pyruvate ferredoxin oxidoreductase beta subunit: A6070_04935; pyruvate ferredoxin oxidoreductase gamma subunit: A6070_04925.
* 2-Oxobutanoate <=> (S)-2-Aminobutanoate. (S)-2-Aminobutanoate + 2-Oxoglutarate <=> 2-Oxobutanoate + L-Glutamate (R10991, EC 2.6.1.42). Catalysed by branched-chain amino acid aminotransferase: A6070_02435, A6070_10490.
* (S)-3-Methyl-2-oxopentanoic acid => (S)-2-Methylbutanoyl-CoA. (S)-3-Methyl-2-oxopentanoic acid + CoA + NAD+ <=> (S)-2-Methylbutanoyl-CoA + CO2 + NADH + H+ (R03171, EC 1.2.1.25). Catalysed by dihydrolipoyl dehydrogenase: A6070_01780, A6070_06385.
* Oxaloacetate <=> L-Aspartate. L-Aspartate + 2-Oxoglutarate <=> Oxaloacetate + L-Glutamate (R00355, EC 2.6.1.1). Catalysed by aspartate aminotransferase: A6070_08185.
* alpha-Isopropylmalate => (2R,3S)-3-Isopropylmalate. (2R,3S)-3-Isopropylmalate <=> alpha-Isopropylmalate (R10170, EC 4.2.1.33). Catalysed by 3-isopropylmalate/(R)-2-methylmalate dehydratase small subunit: A6070_08265.
* (2R,3S)-3-Isopropylmalate => 4-Methyl-2-oxopentanoate. (2R,3S)-3-Isopropylmalate + NAD+ <=> 4-Methyl-2-oxopentanoate + CO2 + NADH + H+ (R10052, EC 1.1.1.85). Catalysed by 3-isopropylmalate dehydrogenase: A6070_08260.
* 4-Methyl-2-oxopentanoate <=> L-Leucine. L-Leucine + 2-Oxoglutarate <=> 4-Methyl-2-oxopentanoate + L-Glutamate (R01090, EC 2.6.1.42). Catalysed by branched-chain amino acid aminotransferase: A6070_02435, A6070_10490.
* 4-Methyl-2-oxopentanoate => 3-Methylbutanoyl-CoA. 4-Methyl-2-oxopentanoate + CoA + NAD+ <=> 3-Methylbutanoyl-CoA + CO2 + NADH + H+ (R01651, EC 1.2.1.25). Catalysed by dihydrolipoyl dehydrogenase: A6070_01780, A6070_06385.
* Links 2-Oxo-5-methylthiopentanoic acid and Homomethionine. 2-Oxo-5-methylthiopentanoic acid + L-Amino acid <=> Homomethionine + 2-Oxo acid (R08622, EC 2.6.1.-). Catalysed by branched-chain amino acid aminotransferase: A6070_02435, A6070_10490.
* Links 2-Oxo-6-methylthiohexanoic acid and Dihomomethionine. 2-Oxo-6-methylthiohexanoic acid + L-Amino acid <=> Dihomomethionine + 2-Oxo acid (R08626, EC 2.6.1.-). Catalysed by branched-chain amino acid aminotransferase: A6070_02435, A6070_10490.

This pathway is 2-Oxocarboxylic acid metabolism - Syntrophotalea acetylenica.
KEGG pathway pace01210
Class: Pathway map

Modules complete in this genome:
* Valine/isoleucine biosynthesis, pyruvate => valine / 2-oxobutanoate => isoleucine (M00019)
* Ornithine biosynthesis, glutamate => ornithine (M00028)
* Citrate cycle, first carbon oxidation, oxaloacetate => 2-oxoglutarate (M00010)
* Citrate cycle, second carbon oxidation, 2-oxoglutarate => oxaloacetate (M00011)
